pyruvate fermentation to isobutanol (engineered) in an organism or community that the file does not name
Subsystem of SRR22360824_bin.17 (ParkinsonLab/Chicken_microbiome), a genome-scale metabolic model of an organism or community that the file does not name. It holds 17 reactions and 2 genes.

1. Ethanol:NAD+ oxidoreductase, EC 1.1.1.1
   NAD + Ethanol <-> H+ + Acetaldehyde + NADH  (cytosol)
   Genes: k141_133874_4665_7226

2. Glycerol:NAD+ oxidoreductase, EC 1.1.1.1
   NAD + Glycerol <-> H+ + NADH + D-Glyceraldehyde  (cytosol)
   Genes: k141_133874_4665_7226

3. Retinol:NAD+ oxidoreductase, EC 1.1.1.1
   NAD + Retinol <-> H+ + NADH + Retinal  (cytosol)
   Genes: k141_133874_4665_7226

4. Propane-1,3-diol:NAD+ 1-oxidoreductase, EC 1.1.1.1
   H+ + NADH + Propanal <-> NAD + Optal  (cytosol)
   Genes: k141_133874_4665_7226 or k141_41559_54397_53240

5. Phenylethylalcohol:NAD+ oxidoreductase, EC 1.1.1.1
   NAD + 2-phenylethanol <-> H+ + NADH + alpha-Tolualdehyde  (cytosol)
   Genes: k141_133874_4665_7226

6. 4-Hydroxyphenylethanol:NAD+ oxidoreductase, EC 1.1.1.1
   NAD + Tyrosol <-> H+ + NADH + 4-Hydroxyphenylacetaldehyde  (cytosol)
   Genes: k141_133874_4665_7226

7. rxn03282, EC 1.1.1.1
   NAD + 5beta-Cholestane-3alpha,7alpha,26-triol <-> H+ + NADH + 3alpha,7alpha-Dihydroxy-5beta-cholestan-26-al  (cytosol)
   Genes: k141_133874_4665_7226

8. 3,4-Dihydroxyphenylethyleneglycol:NAD+ oxidoreductase, EC 1.1.1.1
   NAD + 3,4-Dihydroxyphenylethyleneglycol <-> H+ + NADH + 3,4-Dihydroxymandelaldehyde  (cytosol)
   Genes: k141_133874_4665_7226

9. 3-Methylbutanol:NAD(P) oxidoreductase, EC 1.1.1.1
   NAD + Isoamyl alcohol <-> H+ + NADH + 3-Methylbutanal  (cytosol)
   Genes: k141_133874_4665_7226

10. 1-hydroxymethylnaphthalene:NAD+ oxidoreductase, EC 1.1.1.1
   NAD + 1-Naphthalenemethanol <-> H+ + NADH + 1-Naphthaldehyde  (cytosol)
   Genes: k141_133874_4665_7226

11. (2-naphthyl)methanol:NAD+ oxidoreductase, EC 1.1.1.1
   NAD + (2-Naphthyl)methanol <-> H+ + NADH + 2-Naphthaldehyde  (cytosol)
   Genes: k141_133874_4665_7226

12. Trichloroethanol:NAD+ oxidoreductase, EC 1.1.1.1
   H+ + NADH + Chloral hydrate -> H2O + NAD + Trichloroethanol  (cytosol)
   Genes: k141_133874_4665_7226

13. alcophosphamide:NAD+ oxidoreductase, EC 1.1.1.1
   H+ + NADH + Aldophosphamide <-> NAD + Alcophosphamide  (cytosol)
   Genes: k141_133874_4665_7226

14. 2-phenyl-1,3-propanediol monocarbamate:NAD+ oxidoreductase, EC 1.1.1.1
   NAD + 2-Phenyl-1,3-propanediol monocarbamate <-> H+ + NADH + 3-Carbamoyl-2-phenylpropionaldehyde  (cytosol)
   Genes: k141_133874_4665_7226

15. 4-hydroxy-5-phenyltetrahydro-1,3-oxazin-2-one:NAD+ oxidoreductase, EC 1.1.1.1
   NAD + 4-Hydroxy-5-phenyltetrahydro-1,3-oxazin-2-one <-> H+ + NADH + 5-Phenyl-1,3-oxazinane-2,4-dione  (cytosol)
   Genes: k141_133874_4665_7226

16. trans-3-Chloro-2-propene-1-ol:NAD+ oxidoreductase, EC 1.1.1.1
   NAD + trans-3-Chloro-2-propene-1-ol <-> H+ + NADH + 3-Chloroallyl aldehyde  (cytosol)
   Genes: k141_133874_4665_7226

17. cis-3-Chloro-2-propene-1-ol:NAD+ oxidoreductase, EC 1.1.1.1
   NAD + cis-3-Chloro-2-propene-1-ol <-> H+ + NADH + cis-3-Chloroallyl aldehyde  (cytosol)
   Genes: k141_133874_4665_7226